One subsystem of SRR9206388.asm1 (Gibbons-Lab/2021_microbiome_course_data), a genome-scale metabolic model of an organism or community that the file does not name: 3 reactions.
The model file names no subsystems; reactions are grouped by the subsystem or pathway that their identifiers have in BiGG, VMH, KEGG or MetaCyc, so a group may be only a fragment of its pathway.

1. Release of biotin across the basolatral membrane
   Biotin [cytosol] <=> Biotin [extracellular space]

2. HAMt
   Hydroxylamine [extracellular space] => Hydroxylamine [cytosol]

3. IBTOLt
   Isobutanol [cytosol] => Isobutanol [extracellular space]

Subsystem: Transport of unknown mechanism